universe_draft (cdanielmachado/carveme): Bile acid synthesis
Organism: an organism or community that the file does not name
72 reactions.
The model file names no subsystems; reactions are grouped by the subsystem or pathway that their identifiers have in BiGG, VMH, KEGG or MetaCyc, so a group may be only a fragment of its pathway.

1. Hydroxysteroid (17-beta) dehydrogenase 4 (HSD17B42x_cho)
   H2O + NADP+ + Dhcholoylcoa r ⇌ H+ + NADPH + Dhocholoylcoa x  (peroxisome/glyoxysome)

2. Peroxisomal thiolase 2 (SCP2x_cho)
   CoA + Dhocholoylcoa x ⇌ Dcholcoa x + Propanoyl-CoA  (peroxisome/glyoxysome)

3. Bile acid Coenzyme A: amino acid N-acyltransferase (BAAT4x_cho)
   Dcholcoa x + Glycine ⇌ CoA + Dgchol c  (peroxisome/glyoxysome)

4. RE1835 (RE1835X), EC 3.1.2.27
   H2O + Dcholcoa x ⇌ CoA + H+ + Chenodeoxycholate  (peroxisome/glyoxysome)

5. RE2649 (RE2649X)
   H2O + Propanoyl-CoA ⇌ CoA + H+ + Propionate (n-C3:0)  (peroxisome/glyoxysome)

6. 5-beta-cholestane-3-alpha,7-alpha,12-alpha-triol 27-hydroxylase (P45027A13m_cho)
   H2O + NADP+ + Thcholst m ⇌ 2 H+ + NADPH + Thcholstoic m  (mitochondria)

7. Cholate:CoA ligase (AMP-forming) Bile acid biosynthesis EC:6.2.1.7 (r0573)
   CoA + ATP + Cholate c ⇌ AMP + Diphosphate + Cholcoa x  (endoplasmic reticulum)

8. Choloyl-CoA:glycine N-choloyltransferase Bile acid biosynthesis / Taurine and hypotaurine metabolism EC:2.3.1.65 (r0629)
   Glycine + Cholcoa x ⇌ CoA + Gchola c  (cytosol)

9. Choloyl-CoA:glycine N-choloyltransferase Bile acid biosynthesis / Taurine and hypotaurine metabolism EC:2.3.1.65 (r0630)
   Taurine + Cholcoa x ⇌ CoA + Taurocholic acid  (cytosol)

10. Chenodeoxycholate:CoA ligase (AMP-forming) Bile acid biosynthesis EC:6.2.1.7 (r0650), EC 6.2.1.3
   CoA + ATP + Chenodeoxycholate ⇌ AMP + Diphosphate + Dcholcoa x  (endoplasmic reticulum)

11. Cholest-5-ene-3beta,7alpha-diol:NAD+ 3-oxidoreductase Bile acid biosynthesis EC:1.1.1.181 (r0672)
   NADP+ + Xol25oh r ⇌ H+ + NADPH + Xol7aone c  (endoplasmic reticulum)

12. RE2814 (RE2814R)
   NAD+ + Xol27oh m ⇌ H+ + NADH + Xol7aone c  (endoplasmic reticulum)

13. Acyl-Coenzyme A dehydrogenase family, member 9 Bile acid biosynthesis EC:1.3.3.6 (r0706)
   O2 + Cholcoar r ⇌ Hydrogen peroxide + Cholcoads x  (peroxisome/glyoxysome)

14. Hydroxysteroid (17-beta) dehydrogenase 4 (HSD17B4x_cho)
   H2O + NADP+ + Cholcoads x ⇌ H+ + NADPH + Cholcoaone x  (peroxisome/glyoxysome)

15. Hydroxysteroid (17-beta) dehydrogenase 4 Bile acid biosynthesis EC:1.1.1.35 (r0743)
   NAD+ + 3alpha,7alpha,12alpha,24-Tetrahydroxy-5beta-cholestanoyl-CoA ⇌ H+ + NADH + Cholcoaone x  (peroxisome/glyoxysome)

16. (24R,25R)-3alpha,7alpha,12alpha,24-tetrahydroxy-5beta-cholestanoyl- CoA hydro-lyase Bile acid biosynthesis EC:4.2.1.107 (r0744)
   H2O + Cholcoads x ⇌ 3alpha,7alpha,12alpha,24-Tetrahydroxy-5beta-cholestanoyl-CoA  (peroxisome/glyoxysome)

17. Alcohol dehydrogenase Bile acid biosynthesis EC:1.1.1.1 (r0739)
   NAD+ + Xol7ah3 m ⇌ H+ + NADH + Xol7ah2al m  (cytosol)

18. RE1804 (RE1804C)
   NAD+ + 5beta-cholestane-3alpha,7alpha,27-triol ⇌ H+ + NADH + Xol7ah2al m  (cytosol)

19. RE1807 (RE1807C)
   H2O + NADP+ + Xol7ah2al m ⇌ 2 H+ + NADPH + Dhcholestanate m  (cytosol)

20. 3alpha,7alpha-Dihydroxy-5beta-cholestane:NADP+ oxidoreductase (B-specific); 3alpha,7alpha-Dihydroxy-5beta-cholestane:NADP+ oxidoreductase Bile acid biosynthesis EC:1.1.1.50 (r0747)
   NADP+ + Xol7ah2 c ⇌ H+ + NADPH + Xol7ah c  (cytosol)

21. 3alpha,7alpha,12alpha-Trihydroxy-5beta-cholestane:NADP+ oxidoreductase (B-specific); 3alpha,7alpha,12alpha-Trihydroxy-5beta-cholestane:NADP+ oxidoreductase Bile acid biosynthesis EC:1.1.1.50 (r0750)
   NADP+ + Xoltriol c ⇌ H+ + NADPH + Xoldioloneh c  (cytosol)

22. Active transport (r1025)
   H2O [endoplasmic reticulum] + ATP [endoplasmic reticulum] + Xoldiolone c [endoplasmic reticulum] ⇌ H+ [endoplasmic reticulum] + Phosphate [endoplasmic reticulum] + Xoldiolone c [cytosol] + ADP [endoplasmic reticulum]

23. RE1796 (RE1796C), EC 1.1.1.181
   NAD+ + Xol7a r ⇌ H+ + NADH + Xol7aone c  (cytosol)

24. RE1796 (RE1796M)
   NAD+ + 20ahchsterol m ⇌ H+ + NADH + Xol7aone c  (mitochondria)

25. RE1810 (RE1810M)
   2 NADP+ + Xol7ah2 c ⇌ 2 H+ + 2 NADPH + Xol7aone c  (mitochondria)

26. RE2814 (RE2814M)
   NAD+ + Xol27oh m ⇌ H+ + NADH + Xol7aone c  (mitochondria)

27. RE1803 (RE1803C), EC 1.14.13.17
   H+ + NADPH + O2 + Xol27oh m ⇌ H2O + NADP+ + Xoltri27 c  (cytosol)

28. RE2632 (RE2632C)
   H+ + 2 NADPH + 2 O2 + Xoltri27 c ⇌ 3 H2O + 2 NADP+ + 3beta,7alpha-dihydroxy-5-cholestenoate  (cytosol)

29. RE1828 (RE1828C)
   H+ + NADPH + O2 + 3beta-hydroxy-5-cholestene-27-oate ⇌ H2O + NADP+ + 3beta,7alpha-dihydroxy-5-cholestenoate  (cytosol)

30. RE1829 (RE1829C)
   NADP+ + 3beta,7alpha-dihydroxy-5-cholestenoate ⇌ H+ + NADPH + 7alpha-hydroxy-3-oxo-4-cholestenoic acid anion  (cytosol)

31. RE1806 (RE1806C)
   H+ + NADPH + O2 + Xoltriol c ⇌ H2O + NADP+ + 5beta-cholestane-3alpha,7alpha,12alpha,25-tetrol  (cytosol)

32. RE1809 (RE1809C)
   H+ + NADPH + O2 + 5beta-cholestane-3alpha,7alpha,12alpha,25-tetrol ⇌ H2O + NADP+ + 5beta-cholestane-3alpha,7alpha,12alpha,23,25-pentol  (cytosol)

33. RE1811 (RE1811C)
   H+ + NADPH + O2 + 5beta-cholestane-3alpha,7alpha,12alpha,25-tetrol ⇌ H2O + NADP+ + 5beta-cholestane-3alpha,7alpha,12alpha,24R,25-pentol  (cytosol)

34. RE1812 (RE1812C)
   H+ + NADPH + O2 + 5beta-cholestane-3alpha,7alpha,12alpha,25-tetrol ⇌ H2O + NADP+ + 5beta-cholestane-3alpha,7alpha,12alpha,25,27-pentol  (cytosol)

35. RE1806 (RE1806R)
   H+ + NADPH + O2 + Xoltriol c ⇌ H2O + NADP+ + 5beta-cholestane-3alpha,7alpha,12alpha,25-tetrol  (endoplasmic reticulum)

36. RE1808 (RE1808R)
   H+ + NADPH + O2 + 5beta-cholestane-3alpha,7alpha,12alpha,25-tetrol ⇌ H2O + NADP+ + 5beta-cholestane-3alpha,7alpha,12alpha,24S,25-pentol  (endoplasmic reticulum)

37. RE2633 (RE2633R)
   NADP+ + 5beta-cholestane-3alpha,7alpha,12alpha,24S,25-pentol ⇌ H+ + NADPH + 3alpha,7alpha,12alpha,25-tetrahydroxy-5beta-cholestane-24-one  (endoplasmic reticulum)

38. RE1809 (RE1809R)
   H+ + NADPH + O2 + 5beta-cholestane-3alpha,7alpha,12alpha,25-tetrol ⇌ H2O + NADP+ + 5beta-cholestane-3alpha,7alpha,12alpha,23,25-pentol  (endoplasmic reticulum)

39. RE1811 (RE1811R)
   H+ + NADPH + O2 + 5beta-cholestane-3alpha,7alpha,12alpha,25-tetrol ⇌ H2O + NADP+ + 5beta-cholestane-3alpha,7alpha,12alpha,24R,25-pentol  (endoplasmic reticulum)

40. RE1812 (RE1812R)
   H+ + NADPH + O2 + 5beta-cholestane-3alpha,7alpha,12alpha,25-tetrol ⇌ H2O + NADP+ + 5beta-cholestane-3alpha,7alpha,12alpha,25,27-pentol  (endoplasmic reticulum)

41. RE1807 (RE1807M)
   H2O + NADP+ + Xol7ah2al m ⇌ 2 H+ + NADPH + Dhcholestanate m  (mitochondria)

42. RE1826 (RE1826C)
   H+ + NADPH + O2 + Xol7ah2 c ⇌ H2O + NADP+ + 5beta-cholestane-3alpha,7alpha,27-triol  (cytosol)

43. RE1827 (RE1827C)
   NADP+ + Xol27oh m ⇌ H+ + NADPH + 3beta-hydroxy-5-cholestenal  (cytosol)

44. RE1830 (RE1830C)
   H2O + NADP+ + 3beta-hydroxy-5-cholestenal ⇌ 2 H+ + NADPH + 3beta-hydroxy-5-cholestene-27-oate  (cytosol)

45. RE1827 (RE1827M)
   NADP+ + Xol27oh m ⇌ H+ + NADPH + 3beta-hydroxy-5-cholestenal  (mitochondria)

46. RE1830 (RE1830M)
   H2O + NADP+ + 3beta-hydroxy-5-cholestenal ⇌ 2 H+ + NADPH + 3beta-hydroxy-5-cholestene-27-oate  (mitochondria)

47. RE1828 (RE1828M)
   H+ + NADPH + O2 + 3beta-hydroxy-5-cholestene-27-oate ⇌ H2O + NADP+ + 3beta,7alpha-dihydroxy-5-cholestenoate  (mitochondria)

48. RE1829 (RE1829M)
   NADP+ + 3beta,7alpha-dihydroxy-5-cholestenoate ⇌ H+ + NADPH + 7alpha-hydroxy-3-oxo-4-cholestenoic acid anion  (mitochondria)

49. RE2632 (RE2632M)
   H+ + 2 NADPH + 2 O2 + Xoltri27 c ⇌ 3 H2O + 2 NADP+ + 3beta,7alpha-dihydroxy-5-cholestenoate  (mitochondria)

50. RE1834 (RE1834C)
   H2O + Cholcoa x ⇌ CoA + H+ + Cholate c  (cytosol)

51. RE2112 (RE2112C)
   H2O + NADP+ + Cholate c ⇌ H+ + NADPH + O2 + Deoxycholate  (cytosol)

52. RE2635 (RE2635C)
   ATP + CoA + Deoxycholate ⇌ AMP + Diphosphate + Deoxycholoyl-CoA  (cytosol)

53. RE1846 (RE1846C)
   Taurine + Deoxycholoyl-CoA ⇌ CoA + H+ + Taurodeoxycholate  (cytosol)

54. RE2636 (RE2636C)
   H+ + NADPH + O2 + Lithocholate ⇌ H2O + NADP+ + Deoxycholate  (cytosol)

55. RE1834 (RE1834M)
   H2O + Cholcoa x ⇌ CoA + H+ + Cholate c  (mitochondria)

56. RE1834 (RE1834X)
   H2O + Cholcoa x ⇌ CoA + H+ + Cholate c  (peroxisome/glyoxysome)

57. RE1835 (RE1835M), EC 3.1.2.27
   H2O + Dcholcoa x ⇌ CoA + H+ + Chenodeoxycholate  (mitochondria)

58. RE1836 (RE1836C)
   CoA + O2 + Dhcholestancoa r ⇌ H2O + Propanoyl-CoA + Dcholcoa x  (cytosol)

59. Chenodeoxycholate:CoA ligase (AMP-forming) Bile acid biosynthesis EC:6.2.1.7 (r0651), EC 6.2.1.3
   ATP + CoA + Chenodeoxycholate ⇌ AMP + Diphosphate + Dcholcoa x  (cytosol)

60. Glycine N-choloyltransferase EC:2.3.1.65 (r0797)
   Glycine + Dcholcoa x ⇌ CoA + Dgchol c  (cytosol)

61. RE1835 (RE1835C), EC 3.1.2.27
   H2O + Dcholcoa x ⇌ CoA + H+ + Chenodeoxycholate  (cytosol)

62. RE1845 (RE1845C), EC 2.3.1.65
   Taurine + Dcholcoa x ⇌ CoA + Tdchola c  (cytosol)

63. RE1846 (RE1846X)
   Taurine + Deoxycholoyl-CoA ⇌ CoA + H+ + Taurodeoxycholate  (peroxisome/glyoxysome)

64. RE2625 (RE2625C)
   NAD+ + Xoltetrol m ⇌ H+ + NADH + 3alpha,7alpha,12alpha-trihydroxy-5beta-cholestan-27-al  (cytosol)

65. RE2626 (RE2626C)
   H2O + NADP+ + 3alpha,7alpha,12alpha-trihydroxy-5beta-cholestan-27-al ⇌ 2 H+ + NADPH + Thcholstoic m  (cytosol)

66. RE3252 (RE3252C)
   5beta-cholestane-3alpha,7alpha,12alpha,27,27-pentaol ⇌ H2O + 3alpha,7alpha,12alpha-trihydroxy-5beta-cholestan-27-al  (cytosol)

67. RE2633 (RE2633C)
   NADP+ + 5beta-cholestane-3alpha,7alpha,12alpha,24S,25-pentol ⇌ H+ + NADPH + 3alpha,7alpha,12alpha,25-tetrahydroxy-5beta-cholestane-24-one  (cytosol)

68. RE2636 (RE2636R)
   H+ + NADPH + O2 + Lithocholate ⇌ H2O + NADP+ + Deoxycholate  (endoplasmic reticulum)

69. RE2635 (RE2635R)
   CoA + ATP + Deoxycholate ⇌ AMP + Diphosphate + Deoxycholoyl-CoA  (endoplasmic reticulum)

70. RE2649 (RE2649M)
   H2O + Propanoyl-CoA ⇌ CoA + H+ + Propionate (n-C3:0)  (mitochondria)

71. RE3251 (RE3251C)
   H+ + NADPH + O2 + Xoltetrol m ⇌ H2O + NADP+ + 5beta-cholestane-3alpha,7alpha,12alpha,27,27-pentaol  (cytosol)

72. RE3251 (RE3251M)
   H+ + NADPH + O2 + Xoltetrol m ⇌ H2O + NADP+ + 5beta-cholestane-3alpha,7alpha,12alpha,27,27-pentaol  (mitochondria)